Nucleotide sugar metabolism in Escherichia coli EC4013
Subsystem of AGORA2 Escherichia coli EC4013, a genome-scale metabolic model of Escherichia coli EC4013, version 2.01. It holds 6 reactions and 10 genes.

1. GTP:alpha-D-glucose-1-phosphate guanylyltransferase (AGPGT)
   D-Glucose 1-phosphate + GTP + proton => GDP-glucose + Diphosphate  (cytosol)
   Genes: WP_000011613.1 or ECEC4013_RS18785

2. CDP-3,6-dideoxy-D-glucose 2-epimerase (DDOGE)
   CDP-3,6-dideoxy-D-glucose <=> CDP-3,6-dideoxy-D-mannose  (cytosol)
   Genes: ECEC4013_RS02175

3. ADP:glucose-1-phosphate adenylyltransferase (G1PAT)
   ADP + D-Glucose 1-phosphate + proton <=> ADP alpha-D-glucoside(2-) + hydrogenphosphate  (cytosol)
   Genes: WP_001090366.1

4. Glucose-1-Phosphate Thymidylyltransferase (G1PTT), EC 2.7.7.24
   dTTP + D-Glucose 1-phosphate + proton => dTDP-glucose(2-) + Diphosphate  (cytosol)
   Genes: WP_000676061.1 or ECEC4013_RS02160

5. DTDPglucose 4, 6-Dehydratase (TDPGDH), EC 4.2.1.46
   dTDP-glucose(2-) => dTDP-4-dehydro-6-deoxy-alpha-D-glucose(2-) + Water  (cytosol)
   Genes: ECEC4013_RS02165 or WP_001226597.1

6. ATP:D-ribose-5-phosphate 1-phosphotransferase (R5PPT)
   ATP + alpha-D-Ribose 5-phosphate <=> ADP + proton + D-Ribose 1,5-bisphosphate  (cytosol)
   Genes: ECEC4013_RS15905 or WP_000068079.1